One subsystem of AGORA2 Klebsiella pneumoniae subsp pneumoniae ST258 K28BO, a genome-scale metabolic model of Klebsiella pneumoniae subsp pneumoniae ST258 K28BO, version 2.01: 9 reactions and 10 genes.
Reactions are grouped by the subsystem they have in other AGORA2 strains.

1. Ferrochelatase, Cytosol
   Fe2+ + Protoporphyrin => 2 H+ + Protoheme  (cytoplasm)
   Genes: BN427_RS03810

2. Heme O synthase, EC 2.5.1.-
   Farnesyl diphosphate + H2O + Protoheme => Heme O + Diphosphate  (cytoplasm)
   Genes: BN427_RS04140

3. glutamate-1-semialdehyde aminotransferase, EC 5.4.3.8
   L-Glutamate 1-semialdehyde <=> 5-Amino-4-oxopentanoate  (cytoplasm)
   Genes: BN427_RS01820

4. Porphobilinogen Synthase, EC 4.2.1.24
   2 5-Amino-4-oxopentanoate => 2 H2O + H+ + Porphobilinogen  (cytoplasm)
   Genes: BN427_RS18050 or WP_002917672.1

5. Hydroxymethylbilane Synthase, EC 2.5.1.61, 4.3.1.8
   H2O + 4 Porphobilinogen => Hydroxymethylbilane + 4 Ammonium  (cytoplasm)
   Genes: BN427_RS10640

6. Uroporphyrinogen-Iii Synthase, EC 4.2.1.75
   Hydroxymethylbilane => H2O + Uroporphyrinogen III  (cytoplasm)
   Genes: BN427_RS10645 or WP_002883380.1

7. Uroporphyrinogen Decarboxylase (Uroporphyrinogen Iii), EC 4.1.1.37
   4 H+ + Uroporphyrinogen III => 4 CO2 + Coproporphyrinogen III  (cytoplasm)
   Genes: BN427_RS22255

8. Coproporphyrinogen Oxidase (O2 Required), EC 1.3.3.3
   Coproporphyrinogen III + 2 H+ + O2 => 2 CO2 + 2 H2O + Protoporphyrinogen IX  (cytoplasm)
   Genes: BN427_RS11505

9. uroporphyrinogen decarboxylase (uroporphyrinogen I), EC 4.1.1.37
   UroporphyrinogenI + 4 H+ => 4 CO2 + Coproporphyrinogen I  (cytoplasm)
   Genes: BN427_RS22255

Subsystem: Heme synthesis